A KEGG organism pathway
Organism: Typha angustifolia (narrow-leaf cattail) (Eukaryotes > Plants > Monocots > Cattail family)
The steps and any description are KEGG's general ones. This genome's genes are matched to them by orthology.
Only part of this genome's gene assignments is listed here. (part 4 of 7)

[Reaction sequence 65 (genes listed for only part of it)]
4) Acetyl-[acyl-carrier protein] + Malonyl-[acyl-carrier protein] <=> Acetoacetyl-[acp]. Reaction R04355.
  Alternative to steps 3-4: Acetyl-CoA + Malonyl-[acyl-carrier protein] <=> Acetoacetyl-[acp]. Acetyl-CoA + Malonyl-[acyl-carrier protein] <=> Acetoacetyl-[acp] + CoA + CO2 (R10707, EC 2.3.1.180). Catalysed by 3-oxoacyl-[acyl-carrier-protein] synthase III: 140760623.

[Reaction sequence 66 (genes listed for only part of it)]
1) UDP <=> dUDP. Reaction R02018 (140761522, 140758343, 140759547), as in step 7 of reaction sequence 58.
2) dUDP <=> dUTP. Reaction R02331.
3) dUTP <=> dUMP. dUTP + H2O <=> dUMP + Diphosphate (R02100, EC 3.6.1.23). Catalysed by dUTP diphosphatase: 140763215, 140774388.
4) dUMP <=> dTMP. Reaction R02101 or R06613.
5) dTMP <=> dTDP. ATP + dTMP <=> ADP + dTDP (R02094, EC 2.7.4.9). Catalysed by dTMP kinase: 140765584.
6) dTDP <=> dTTP. Reaction R02093.

[Reaction sequence 67 (genes listed for only part of it)]
1) 3-Phospho-D-glycerate <=> 3-Phosphonooxypyruvate. 3-Phospho-D-glycerate + NAD+ <=> 3-Phosphonooxypyruvate + NADH + H+ (R01513, EC 1.1.1.95). Catalysed by D-3-phosphoglycerate dehydrogenase / 2-oxoglutarate reductase: 140778656.
2) 3-Phosphonooxypyruvate <=> O-Phospho-L-serine. Reaction R04173.
3) O-Phospho-L-serine <=> L-Serine. O-Phospho-L-serine + H2O <=> L-Serine + Orthophosphate (R00582, EC 3.1.3.3). Catalysed by phosphoserine phosphatase: 140773469.

[Reaction sequence 68 (genes listed for only part of it)]
1) Chorismate <=> Prephenate. Reaction R01715.
2) Prephenate <=> L-Arogenate. Oxaloacetate + L-Arogenate <=> L-Aspartate + Prephenate (R01731, EC 2.6.1.78). Catalysed by bifunctional aspartate aminotransferase and glutamate/aspartate-prephenate aminotransferase: 140773404.
3) L-Arogenate <=> L-Tyrosine. L-Arogenate + NADP+ <=> L-Tyrosine + CO2 + NADPH + H+ (R00733, EC 1.3.1.78). Catalysed by arogenate dehydrogenase (NADP+), plant: 140775156.

[Reaction sequence 69]
1) p-Coumaroyl-CoA <=> Isoliquiritigenin. p-Coumaroyl-CoA + 3 Malonyl-CoA + NADPH + H+ <=> Isoliquiritigenin + 4 CoA + 3 CO2 + NADP+ + H2O (R06568, EC 2.3.1.170). Catalysed by chalcone synthase: 140759962, 140761611, 140762006, 140762763.
2) Isoliquiritigenin <=> Liquiritigenin (R06556, EC 5.5.1.6). Catalysed by chalcone isomerase: 140775505.

[Reaction sequence 70 (genes listed for only part of it)]
1) L-Tryptophan <=> Tryptamine. L-Tryptophan <=> Tryptamine + CO2 (R00685, EC 4.1.1.105, 4.1.1.28). Catalysed by aromatic-L-amino-acid/L-tryptophan decarboxylase: 140759329.
2) Tryptamine <=> Serotonin. Reaction R12659.
3) Serotonin <=> N-Acetylserotonin. Reaction R02911.
4) N-Acetylserotonin <=> Melatonin. S-Adenosyl-L-methionine + N-Acetylserotonin <=> S-Adenosyl-L-homocysteine + Melatonin (R03130, EC 2.1.1.4). Catalysed by caffeic acid 3-O-methyltransferase / acetylserotonin O-methyltransferase / flavone 3'-O-methyltransferase: 140776605.

[Reaction sequence 71 (genes listed for only part of it)]
1) D-Glucose 1-phosphate <=> UDP-glucose. UTP + D-Glucose 1-phosphate <=> Diphosphate + UDP-glucose (R00289, EC 2.7.7.64, 2.7.7.9). Catalysed by UTP--glucose-1-phosphate uridylyltransferase: 140774115; UDP-sugar pyrophosphorylase: 140778827; UTP---glucose-1-phosphate uridylyltransferase: 140761175.
2) UDP-glucose <=> UDP-6-sulfoquinovose. UDP-glucose + Sulfite <=> UDP-6-sulfoquinovose + H2O (R05775, EC 3.13.1.1). Catalysed by UDP-sulfoquinovose synthase: 140775884.
3) UDP-6-sulfoquinovose + 1,2-Diacyl-sn-glycerol <=> Sulfoquinovosyldiacylglycerol. Reaction R06867.

[Further reactions]
  trans-Hex-2-enoyl-CoA <=> Hexanoyl-CoA. trans-Hex-2-enoyl-CoA + NADPH + H+ <=> Hexanoyl-CoA + NADP+ (R06985, EC 1.3.1.38). Catalysed by mitochondrial enoyl-[acyl-carrier protein] reductase / trans-2-enoyl-CoA reductase: 140775759.
  trans-Oct-2-enoyl-CoA <=> Octanoyl-CoA. Octanoyl-CoA + NADP+ <=> trans-Oct-2-enoyl-CoA + NADPH + H+ (R03776, EC 1.3.1.38). Catalysed by mitochondrial enoyl-[acyl-carrier protein] reductase / trans-2-enoyl-CoA reductase: 140775759.
  trans-Dec-2-enoyl-CoA <=> Decanoyl-CoA. Decanoyl-CoA + NADP+ <=> trans-Dec-2-enoyl-CoA + NADPH + H+ (R04753, EC 1.3.1.38). Catalysed by mitochondrial enoyl-[acyl-carrier protein] reductase / trans-2-enoyl-CoA reductase: 140775759.
  2-trans-Dodecenoyl-CoA <=> Lauroyl-CoA. Lauroyl-CoA + NADP+ <=> 2-trans-Dodecenoyl-CoA + NADPH + H+ (R03856, EC 1.3.1.38). Catalysed by mitochondrial enoyl-[acyl-carrier protein] reductase / trans-2-enoyl-CoA reductase: 140775759.
  trans-Tetradec-2-enoyl-CoA <=> Tetradecanoyl-CoA. Tetradecanoyl-CoA + NADP+ <=> trans-Tetradec-2-enoyl-CoA + NADPH + H+ (R03989, EC 1.3.1.38). Catalysed by mitochondrial enoyl-[acyl-carrier protein] reductase / trans-2-enoyl-CoA reductase: 140775759.
  trans-Hexadec-2-enoyl-CoA <=> Palmitoyl-CoA. Palmitoyl-CoA + NADP+ <=> trans-Hexadec-2-enoyl-CoA + NADPH + H+ (R01278, EC 1.3.1.38). Catalysed by mitochondrial enoyl-[acyl-carrier protein] reductase / trans-2-enoyl-CoA reductase: 140775759.
  Cycloeucalenol <=> Obtusifoliol (R03775, EC 5.5.1.9). Catalysed by cycloeucalenol cycloisomerase: 140758524.
  Obtusifoliol <=> 4alpha-Methyl-5alpha-ergosta-8,14,24(28)-trien-3beta-ol. Obtusifoliol + 3 [Reduced NADPH---hemoprotein reductase] + 3 Oxygen <=> 4alpha-Methyl-5alpha-ergosta-8,14,24(28)-trien-3beta-ol + Formate + 3 [Oxidized NADPH---hemoprotein reductase] + 4 H2O (R05731, EC 1.14.14.154). Catalysed by sterol 14alpha-demethylase: 140761453.
  4alpha-Methyl-5alpha-ergosta-8,14,24(28)-trien-3beta-ol <=> 4alpha-Methylfecosterol. 4alpha-Methyl-5alpha-ergosta-8,14,24(28)-trien-3beta-ol + NADPH + H+ <=> 4alpha-Methylfecosterol + NADP+ (R07483, EC 1.3.1.70). Catalysed by Delta14-sterol reductase: 140777779.
  5-Dehydroavenasterol <=> Isofucosterol (R07487, EC 1.3.1.21). Catalysed by 7-dehydrocholesterol reductase: 140774852.
  5-Dehydroepisterol <=> 24-Methylenecholesterol (R07492, EC 1.3.1.21). Catalysed by 7-dehydrocholesterol reductase: 140774852.
  Squalene <=> (S)-2,3-Epoxysqualene. Squalene + Oxygen + [Reduced NADPH---hemoprotein reductase] <=> (S)-2,3-Epoxysqualene + [Oxidized NADPH---hemoprotein reductase] + H2O (R02874, EC 1.14.14.17). Catalysed by squalene monooxygenase: 140774749.
  Lanosterol <=> 4,4-Dimethyl-5alpha-cholesta-8,14,24-trien-3beta-ol. Lanosterol + 3 [Reduced NADPH---hemoprotein reductase] + 3 Oxygen <=> 4,4-Dimethyl-5alpha-cholesta-8,14,24-trien-3beta-ol + Formate + 3 [Oxidized NADPH---hemoprotein reductase] + 4 H2O (R05640, EC 1.14.14.154). Catalysed by sterol 14alpha-demethylase: 140761453.
  4,4-Dimethyl-5alpha-cholesta-8,14,24-trien-3beta-ol <=> 14-Demethyllanosterol. 14-Demethyllanosterol + NADP+ <=> 4,4-Dimethyl-5alpha-cholesta-8,14,24-trien-3beta-ol + NADPH + H+ (R05639, EC 1.3.1.70). Catalysed by Delta14-sterol reductase: 140777779.
  7-Dehydrocholesterol <=> Cholesterol. Cholesterol + NAD+ <=> 7-Dehydrocholesterol + NADH + H+ (R01451, EC 1.3.1.21). Catalysed by 7-dehydrocholesterol reductase: 140774852.
  7-Dehydrocholesterol <=> Cholesterol. Cholesterol + NADP+ <=> 7-Dehydrocholesterol + NADPH + H+ (R01456, EC 1.3.1.21). Catalysed by 7-dehydrocholesterol reductase: 140774852.
  Vindoline + Catharanthine <=> 3',4'-Anhydrovinblastine (R05858). Catalysed by peroxidase PRX1: 140774073.
  13(S)-HPOT <=> (9Z,15Z)-(13S)-12,13-Epoxyoctadeca-9,11,15-trienoic acid. 13(S)-HPOT <=> (9Z,15Z)-(13S)-12,13-Epoxyoctadeca-9,11,15-trienoic acid + H2O (R07863, EC 4.2.1.92). Catalysed by hydroperoxide dehydratase: 140758699, 140774729.
  (9S,13S,15Z)-12-Oxophyto-10,15-dienoate <=> (9S,13S,15Z)-12-Oxo-10,11-dihydrophyto-15-enoate. (9S,13S,15Z)-12-Oxo-10,11-dihydrophyto-15-enoate + NADP+ <=> (9S,13S,15Z)-12-Oxophyto-10,15-dienoate + NADPH + H+ (R03401, EC 1.3.1.42). Catalysed by 12-oxophytodienoic acid reductase: 140772367.
  2-Oxoglutarate <=> L-Glutamate. L-Glutamate + NADP+ + H2O <=> 2-Oxoglutarate + Ammonia + NADPH + H+ (R00248, EC 1.4.1.4). Catalysed by glutamate dehydrogenase (NADP+): 140769830.
  D-Glyceraldehyde 3-phosphate + Glycerone phosphate <=> D-Fructose 1,6-bisphosphate. D-Fructose 1,6-bisphosphate <=> Glycerone phosphate + D-Glyceraldehyde 3-phosphate (R01068, EC 4.1.2.13). Catalysed by fructose-bisphosphate aldolase, class I: 140758042, 140760493, 140768246, 140772640, 140772723, 140773773.
  D-Erythrose 4-phosphate + Glycerone phosphate <=> Sedoheptulose 1,7-bisphosphate. Sedoheptulose 1,7-bisphosphate <=> Glycerone phosphate + D-Erythrose 4-phosphate (R01829, EC 4.1.2.13). Catalysed by fructose-bisphosphate aldolase, class I: 140758042, 140760493, 140768246, 140772640, 140772723, 140773773.
  Sedoheptulose 1,7-bisphosphate <=> Sedoheptulose 7-phosphate. Sedoheptulose 1,7-bisphosphate + H2O <=> Sedoheptulose 7-phosphate + Orthophosphate (R01845, EC 3.1.3.37). Catalysed by sedoheptulose-bisphosphatase: 140760812.
  7,8-Dihydroneopterin 3'-triphosphate <=> 7,8-Dihydroneopterin. 7,8-Dihydroneopterin 3'-triphosphate + 3 H2O <=> 7,8-Dihydroneopterin + 3 Orthophosphate (R04620, EC 3.1.3.1). Catalysed by alkaline phosphatase D: 140772790.
  7,8-Dihydroneopterin <=> 6-(Hydroxymethyl)-7,8-dihydropterin. 7,8-Dihydroneopterin <=> Glycolaldehyde + 6-(Hydroxymethyl)-7,8-dihydropterin (R03504, EC 4.1.2.25). Catalysed by 7,8-dihydroneopterin aldolase/epimerase/oxygenase: 140769616.
  Dihydropteroate <=> Dihydrofolate. ATP + Dihydropteroate + L-Glutamate <=> ADP + Orthophosphate + Dihydrofolate (R02237, EC 6.3.2.12). Catalysed by dihydrofolate synthase: 140777136.
  S-Adenosyl-L-methionine <=> S-Adenosylmethioninamine. S-Adenosyl-L-methionine + H+ <=> S-Adenosylmethioninamine + CO2 (R00178, EC 4.1.1.50). Catalysed by S-adenosylmethionine decarboxylase: 140777907.
  5'-Methylthioadenosine <=> 5-Methylthio-D-ribose. 5'-Methylthioadenosine + H2O <=> Adenine + 5-Methylthio-D-ribose (R01401, EC 3.2.2.16). Catalysed by 5'-methylthioadenosine nucleosidase: 140770254.
  5-Methylthio-D-ribose <=> S-Methyl-5-thio-D-ribose 1-phosphate. ATP + 5-Methylthio-D-ribose <=> ADP + S-Methyl-5-thio-D-ribose 1-phosphate (R04143, EC 2.7.1.100). Catalysed by 5-methylthioribose kinase: 140770415.
  S-Methyl-5-thio-D-ribose 1-phosphate <=> S-Methyl-5-thio-D-ribulose 1-phosphate (R04420, EC 5.3.1.23). Catalysed by methylthioribose-1-phosphate isomerase: 140780181.
  S-Methyl-5-thio-D-ribulose 1-phosphate <=> 2,3-Diketo-5-methylthiopentyl-1-phosphate. S-Methyl-5-thio-D-ribulose 1-phosphate <=> 2,3-Diketo-5-methylthiopentyl-1-phosphate + H2O (R07392, EC 4.2.1.109). Catalysed by methylthioribulose 1-phosphate dehydratase / enolase-phosphatase E1: 140780115.
  2,3-Diketo-5-methylthiopentyl-1-phosphate <=> 1,2-Dihydroxy-5-(methylthio)pent-1-en-3-one. 2,3-Diketo-5-methylthiopentyl-1-phosphate + H2O <=> 1,2-Dihydroxy-5-(methylthio)pent-1-en-3-one + Orthophosphate (R07395, EC 3.1.3.77). Catalysed by methylthioribulose 1-phosphate dehydratase / enolase-phosphatase E1: 140780115.
  Isopentenyl phosphate <=> Isopentenyl diphosphate. ATP + Isopentenyl phosphate <=> ADP + Isopentenyl diphosphate (R10093, EC 2.7.4.26). Catalysed by isopentenyl phosphate kinase: 140759464.
  Quillaic acid 3-O-beta-D-xylosyl-1,3-(beta-D-galactosyl-1,2)-beta-D-glucuronide <=> Quillaic acid 3-O-beta-D-xylosyl-1,3-(beta-D-galactosyl-1,2)-beta-D-glucuronide-28-O-beta-D-fucoside (R13155). Catalysed by 4-keto-6-deoxyglucose 4-dehydrogenase: 140762442.
  Pyruvate <=> (S)-2-Acetolactate. (S)-2-Acetolactate + CO2 <=> 2 Pyruvate (R00226, EC 2.2.1.6). Catalysed by acetolactate synthase I/II/III large subunit: 140758710.
  (R)-2,3-Dihydroxy-3-methylbutanoate <=> 3-Methyl-2-oxobutanoic acid. (R)-2,3-Dihydroxy-3-methylbutanoate <=> 3-Methyl-2-oxobutanoic acid + H2O (R04441, EC 4.2.1.9). Catalysed by dihydroxy-acid dehydratase: 140779386.
  3-Phospho-D-glycerate <=> 2-Phospho-D-glycerate. 2-Phospho-D-glycerate <=> 3-Phospho-D-glycerate (R01518, EC 5.4.2.11). Catalysed by 2,3-bisphosphoglycerate-dependent phosphoglycerate mutase: 140779654; 2,3-bisphosphoglycerate-dependent phosphoglycerate mutase: 140777333.
  L-Serine <=> Hydroxypyruvate. L-Serine + Glyoxylate <=> Hydroxypyruvate + Glycine (R00588, EC 2.6.1.45). Catalysed by alanine-glyoxylate transaminase / serine-glyoxylate transaminase / serine-pyruvate transaminase: 140776076, 140777673.
  D-Glucono-1,5-lactone 6-phosphate <=> 6-Phospho-D-gluconate. D-Glucono-1,5-lactone 6-phosphate + H2O <=> 6-Phospho-D-gluconate (R02035, EC 3.1.1.31). Catalysed by 6-phosphogluconolactonase: 140763016.
  Glyoxylate + L-Glutamate <=> 2-Oxoglutarate + Glycine. Glycine + 2-Oxoglutarate <=> Glyoxylate + L-Glutamate (R00372, EC 2.6.1.4, 2.6.1.44). Catalysed by alanine-glyoxylate transaminase / (R)-3-amino-2-methylpropionate-pyruvate transaminase: 140776125, 140776340; alanine-glyoxylate transaminase / serine-glyoxylate transaminase / serine-pyruvate transaminase: 140776076, 140777673; glutamate--glyoxylate aminotransferase: 140762419.
  Glyoxylate <=> Glycine. L-Alanine + Glyoxylate <=> Pyruvate + Glycine (R00369, EC 2.6.1.44). Catalysed by alanine-glyoxylate transaminase / (R)-3-amino-2-methylpropionate-pyruvate transaminase: 140776125, 140776340; alanine-glyoxylate transaminase / serine-glyoxylate transaminase / serine-pyruvate transaminase: 140776076, 140777673; glutamate--glyoxylate aminotransferase: 140762419.
  D-Glycerate <=> 3-Phospho-D-glycerate. ATP + D-Glycerate <=> ADP + 3-Phospho-D-glycerate (R01514, EC 2.7.1.31). Catalysed by D-glycerate 3-kinase: 140765915.
  3-Ketoglutaryl-[acp] methyl ester <=> 3-Hydroxyglutaryl-[acp] methyl ester. 3-Ketoglutaryl-[acp] methyl ester + NADPH + H+ <=> 3-Hydroxyglutaryl-[acp] methyl ester + NADP+ (R10116, EC 1.1.1.100). Catalysed by 3-oxoacyl-[acyl-carrier protein] reductase: 140774306.
  3-Ketopimeloyl-[acp] methyl ester <=> 3-Hydroxypimeloyl-[acp] methyl ester. 3-Ketopimeloyl-[acp] methyl ester + NADPH + H+ <=> 3-Hydroxypimeloyl-[acp] methyl ester + NADP+ (R10120, EC 1.1.1.100). Catalysed by 3-oxoacyl-[acyl-carrier protein] reductase: 140774306.
  5-Amino-6-(5'-phospho-D-ribitylamino)uracil <=> 5-Amino-6-(1-D-ribitylamino)uracil. 5-Amino-6-(5'-phospho-D-ribitylamino)uracil + H2O <=> 5-Amino-6-(1-D-ribitylamino)uracil + Orthophosphate (R07280, EC 3.1.3.104). Catalysed by FMN hydrolase / 5-amino-6-(5-phospho-D-ribitylamino)uracil phosphatase: 140780152.
  5-Amino-6-(1-D-ribitylamino)uracil + L-3,4-Dihydroxybutan-2-one 4-phosphate <=> 6,7-Dimethyl-8-(D-ribityl)lumazine. 5-Amino-6-(1-D-ribitylamino)uracil + L-3,4-Dihydroxybutan-2-one 4-phosphate <=> 6,7-Dimethyl-8-(D-ribityl)lumazine + 2 H2O + Orthophosphate (R04457, EC 2.5.1.78). Catalysed by 6,7-dimethyl-8-ribityllumazine synthase: 140780212.
  6,7-Dimethyl-8-(D-ribityl)lumazine <=> Riboflavin. 2 6,7-Dimethyl-8-(D-ribityl)lumazine <=> Riboflavin + 5-Amino-6-(1-D-ribitylamino)uracil (R00066, EC 2.5.1.9). Catalysed by riboflavin synthase: 140767855.
  FMN <=> FAD. ATP + FMN <=> Diphosphate + FAD (R00161, EC 2.7.7.2). Catalysed by FAD synthetase: 140758926.
  Xylitol <=> D-Xylulose. Xylitol + NAD+ <=> D-Xylulose + NADH + H+ (R01896, EC 1.1.1.14). Catalysed by L-iditol 2-dehydrogenase: 140770577.
  D-Xylulose <=> D-Xylulose 5-phosphate. ATP + D-Xylulose <=> ADP + D-Xylulose 5-phosphate (R01639, EC 2.7.1.17). Catalysed by xylulokinase: 140759695.
  (GlcNAc)3 (Man)5 (Asn)1 <=> (GlcNAc)3 (Man)3 (Asn)1. G00013 + 2 H2O <=> G00014 + 2 alpha-D-Mannose (R05984, EC 3.2.1.114). Catalysed by alpha-mannosidase II: 140759983.
  (GlcNAc)3 (Man)3 (Asn)1 <=> (GlcNAc)4 (Man)3 (Asn)1. UDP-N-acetyl-D-glucosamine + G00014 <=> UDP + G00015 (R05985, EC 2.4.1.143). Catalysed by alpha-1,6-mannosyl-glycoprotein beta-1,2-N-acetylglucosaminyltransferase: 140759392.
  (GlcNAc)4 (Man)3 (Asn)1 <=> (GlcNAc)5 (Man)3 (Asn)1. UDP-N-acetyl-D-glucosamine + G00015 <=> UDP + G00019 (R05986, EC 2.4.1.144). Catalysed by beta-1,4-mannosyl-glycoprotein beta-1,4-N-acetylglucosaminyltransferase: 140766511.
  Heparan sulfate <=> (GlcA)2 (GlcN)1 (GlcNAc)1 (LIdoA)1 (S)4. Heparan sulfate + H2O <=> Heparan sulfate + G13034 (R07811, EC 3.2.1.166). Catalysed by heparanase: 140760414.
  5-Carboxy-2-pentenoyl-CoA <=> (3S)-3-Hydroxyadipyl-CoA. 5-Carboxy-2-pentenoyl-CoA + H2O <=> (3S)-3-Hydroxyadipyl-CoA (R06942, EC 4.2.1.17). Catalysed by enoyl-CoA hydratase: 140775926.
  (3S)-3-Hydroxyadipyl-CoA <=> 3-Oxoadipyl-CoA. (3S)-3-Hydroxyadipyl-CoA + NAD+ <=> 3-Oxoadipyl-CoA + NADH + H+ (R06941, EC 1.1.1.157). Catalysed by 3-hydroxybutyryl-CoA dehydrogenase: 140759666.
  3,4-Dihydroxy-L-phenylalanine <=> 4,5-seco-Dopa. 3,4-Dihydroxy-L-phenylalanine + Oxygen <=> 4,5-seco-Dopa (R08836, EC 1.13.11.-). Catalysed by 4,5-DOPA dioxygenase extradiol: 140773457.
  (2S,3R)-3-Hydroxybutane-1,2,3-tricarboxylate <=> Succinate. (2S,3R)-3-Hydroxybutane-1,2,3-tricarboxylate <=> Pyruvate + Succinate (R00409, EC 4.1.3.30). Catalysed by isocitrate/methylisocitrate lyase: 140759255.
  22alpha-Hydroxy-campesterol <=> (22S)-22-Hydroxycampest-4-en-3-one. 22alpha-Hydroxy-campesterol + [Reduced NADPH---hemoprotein reductase] + Oxygen <=> (22S)-22-Hydroxycampest-4-en-3-one + [Oxidized NADPH---hemoprotein reductase] + 2 H2O (R07446, EC 1.14.19.79). Catalysed by 3beta,22alpha-dihydroxysteroid 3-dehydrogenase: 140775364.
  (22S)-22-Hydroxycampest-4-en-3-one <=> 22alpha-Hydroxy-5alpha-campestan-3-one. (22S)-22-Hydroxycampest-4-en-3-one + NADPH + H+ <=> 22alpha-Hydroxy-5alpha-campestan-3-one + NADP+ (R07447, EC 1.3.1.22). Catalysed by steroid 5-alpha-reductase: 140761332.
  22alpha-Hydroxy-5alpha-campestan-3-one <=> 3-Dehydro-6-deoxoteasterone. 22alpha-Hydroxy-5alpha-campestan-3-one + [Reduced NADPH---hemoprotein reductase] + Oxygen <=> 3-Dehydro-6-deoxoteasterone + [Oxidized NADPH---hemoprotein reductase] + H2O (R07791, EC 1.14.14.147). Catalysed by 3-epi-6-deoxocathasterone 23-monooxygenase: 140778243.
  Oxaloacetate <=> L-Aspartate. L-Aspartate + 2-Oxoglutarate <=> Oxaloacetate + L-Glutamate (R00355, EC 2.6.1.1). Catalysed by aspartate aminotransferase, mitochondrial: 140766106.
  Pyruvate <=> L-Alanine. L-Alanine + 2-Oxoglutarate <=> Pyruvate + L-Glutamate (R00258, EC 2.6.1.2). Catalysed by glutamate--glyoxylate aminotransferase: 140762419.
  N-Acetyl-L-glutamate <=> N-Acetyl-L-glutamate 5-phosphate. ATP + N-Acetyl-L-glutamate <=> ADP + N-Acetyl-L-glutamate 5-phosphate (R02649, EC 2.7.2.8). Catalysed by acetylglutamate kinase: 140763731.
  N-Acetyl-L-glutamate 5-semialdehyde <=> N-Acetylornithine. N-Acetylornithine + 2-Oxoglutarate <=> N-Acetyl-L-glutamate 5-semialdehyde + L-Glutamate (R02283, EC 2.6.1.11). Catalysed by acetylornithine aminotransferase: 140775828.
  Indoleglycerol phosphate <=> Indole. Indoleglycerol phosphate <=> Indole + D-Glyceraldehyde 3-phosphate (R02340, EC 4.2.1.20). Catalysed by tryptophan synthase beta chain: 140767753.
  3-Methyl-2-oxobutanoic acid <=> 2-Dehydropantoate. 5,10-Methylenetetrahydrofolate + 3-Methyl-2-oxobutanoic acid + H2O <=> Tetrahydrofolate + 2-Dehydropantoate (R01226, EC 2.1.2.11). Catalysed by 3-methyl-2-oxobutanoate hydroxymethyltransferase: 140778163.
  Gibberellin A9 <=> Gibberellin A4. Gibberellin A9 + 2-Oxoglutarate + Oxygen <=> Gibberellin A4 + Succinate + CO2 (R06336, EC 1.14.11.15). Catalysed by gibberellin 3beta-dioxygenase: 140769348.
  Gibberellin A20 <=> Gibberellin A1. Gibberellin A20 + 2-Oxoglutarate + Oxygen <=> Gibberellin A1 + Succinate + CO2 (R03009, EC 1.14.11.15). Catalysed by gibberellin 3beta-dioxygenase: 140769348.
  Acetate <=> Acetyl-CoA. ATP + Acetate + CoA <=> AMP + Diphosphate + Acetyl-CoA (R00235, EC 6.2.1.1). Catalysed by acetate/butyrate---CoA ligase: 140765187.
  L-Gulono-1,4-lactone <=> L-xylo-Hexulonolactone. L-Gulono-1,4-lactone + Oxygen <=> L-xylo-Hexulonolactone + Hydrogen peroxide (R03184, EC 1.1.3.8). Catalysed by L-gulonolactone oxidase: 140768148, 140777156.
  Formate + Tetrahydrofolate <=> 10-Formyltetrahydrofolate. Tetrahydrofolate + Formate + ATP <=> ADP + Orthophosphate + 10-Formyltetrahydrofolate (R00943, EC 6.3.4.3). Catalysed by formate--tetrahydrofolate ligase: 140777437.
  Pyridoxine phosphate <=> Pyridoxal phosphate. Pyridoxine phosphate + Oxygen <=> Hydrogen peroxide + Pyridoxal phosphate (R00278, EC 1.4.3.5). Catalysed by pyridoxamine 5'-phosphate oxidase: 140762682.
  D-Glyceraldehyde 3-phosphate <=> 3-Phospho-D-glycerate. D-Glyceraldehyde 3-phosphate + NADP+ + H2O <=> 3-Phospho-D-glycerate + NADPH + H+ (R01058, EC 1.2.1.9). Catalysed by glyceraldehyde-3-phosphate dehydrogenase (NADP+): 140777892.
  AMP <=> IMP. AMP + H2O <=> IMP + Ammonia (R00181, EC 3.5.4.6). Catalysed by AMP deaminase: 140776733.
  Hypoxanthine <=> Xanthine. Hypoxanthine + NAD+ + H2O <=> Xanthine + NADH + H+ (R01768, EC 1.17.1.4). Catalysed by xanthine dehydrogenase/oxidase: 140773106.
  Hypoxanthine <=> Xanthine. Hypoxanthine + Oxygen + H2O <=> Xanthine + Hydrogen peroxide (R01769, EC 1.17.3.2). Catalysed by xanthine dehydrogenase/oxidase: 140773106.
  L-Glutamine <=> Carbamoyl phosphate. 2 ATP + L-Glutamine + HCO3- + H2O <=> 2 ADP + Orthophosphate + L-Glutamate + Carbamoyl phosphate (R00575, EC 6.3.5.5). Catalysed by carbamoyl-phosphate synthase large subunit: 140771235; carbamoyl-phosphate synthase small subunit: 140759978.
  Carbamoyl phosphate <=> N-Carbamoyl-L-aspartate. Carbamoyl phosphate + L-Aspartate <=> Orthophosphate + N-Carbamoyl-L-aspartate (R01397, EC 2.1.3.2). Catalysed by aspartate carbamoyltransferase catalytic subunit: 140772689.
  N-Carbamoyl-L-aspartate <=> (S)-Dihydroorotate. (S)-Dihydroorotate + H2O <=> N-Carbamoyl-L-aspartate (R01993, EC 3.5.2.3). Catalysed by dihydroorotase: 140764030.
  (S)-Dihydroorotate <=> Orotate. (S)-Dihydroorotate + Quinone <=> Orotate + Hydroquinone (R01868, EC 1.3.5.2). Catalysed by dihydroorotate dehydrogenase: 140776214.
  Orotate + 5-Phospho-alpha-D-ribose 1-diphosphate <=> Orotidine 5'-phosphate. Orotidine 5'-phosphate + Diphosphate <=> Orotate + 5-Phospho-alpha-D-ribose 1-diphosphate (R01870, EC 2.4.2.10). Catalysed by uridine monophosphate synthetase: 140765815.
  Orotidine 5'-phosphate <=> UMP. Orotidine 5'-phosphate <=> UMP + CO2 (R00965, EC 4.1.1.23). Catalysed by uridine monophosphate synthetase: 140765815.
  Isocitrate <=> Glyoxylate. Isocitrate <=> Succinate + Glyoxylate (R00479, EC 4.1.3.1). Catalysed by isocitrate/methylisocitrate lyase: 140759255.
  (S)-Malate <=> Glyoxylate. (S)-Malate + CoA <=> Acetyl-CoA + H2O + Glyoxylate (R00472, EC 2.3.3.9). Catalysed by malate synthase: 140764076.
  (Gal)2 (GlcNAc)2 (S)2 <=> (Gal)1 (GlcNAc)2 (S)2. G01977 + H2O <=> G13073 + D-Galactose (R07807, EC 3.2.1.23). Catalysed by beta-galactosidase: 140769626.
  L-Tyrosine <=> Tyramine. L-Tyrosine <=> Tyramine + CO2 (R00736, EC 4.1.1.28). Catalysed by aromatic-L-amino-acid/L-tryptophan decarboxylase: 140759329.
  Carbamoyl phosphate <=> L-Citrulline. Carbamoyl phosphate + L-Ornithine <=> Orthophosphate + L-Citrulline (R01398, EC 2.1.3.3). Catalysed by ornithine carbamoyltransferase: 140759614.
  N-(5-Phospho-D-ribosyl)anthranilate <=> 1-(2-Carboxyphenylamino)-1-deoxy-D-ribulose 5-phosphate (R03509, EC 5.3.1.24). Catalysed by phosphoribosylanthranilate isomerase: 140768379.
  Indoleglycerol phosphate <=> L-Tryptophan. L-Serine + Indoleglycerol phosphate <=> L-Tryptophan + D-Glyceraldehyde 3-phosphate + H2O (R02722, EC 4.2.1.20). Catalysed by tryptophan synthase beta chain: 140767753.
  L-Arginine <=> L-Ornithine + Urea. L-Arginine + H2O <=> L-Ornithine + Urea (R00551, EC 3.5.3.1). Catalysed by arginase: 140763756.
  L-Tyrosine <=> 3-(4-Hydroxyphenyl)pyruvate. L-Tyrosine + 2-Oxoglutarate <=> 3-(4-Hydroxyphenyl)pyruvate + L-Glutamate (R00734, EC 2.6.1.1, 2.6.1.9). Catalysed by histidinol-phosphate aminotransferase: 140769007; aspartate aminotransferase, mitochondrial: 140766106; bifunctional aspartate aminotransferase and glutamate/aspartate-prephenate aminotransferase: 140773404.
  Homogentisate <=> 4-Maleylacetoacetate. Homogentisate + Oxygen <=> 4-Maleylacetoacetate (R02519, EC 1.13.11.5). Catalysed by homogentisate 1,2-dioxygenase: 140778178.
  4-Fumarylacetoacetate <=> Acetoacetate + Fumarate. Acetoacetate + Fumarate <=> 4-Fumarylacetoacetate + H2O (R01364, EC 3.7.1.2). Catalysed by fumarylacetoacetase: 140767173.
  L-Aspartate <=> beta-Alanine. L-Aspartate <=> beta-Alanine + CO2 (R00489, EC 4.1.1.15). Catalysed by glutamate decarboxylase: 140774767, 140778549.
  Sarcosine <=> Glycine. Sarcosine + H2O + Oxygen <=> Glycine + Formaldehyde + Hydrogen peroxide (R00610, EC 1.5.3.1). Catalysed by sarcosine oxidase / L-pipecolate oxidase: 140776960.
  L-Serine <=> Pyruvate. L-Serine <=> Pyruvate + Ammonia (R00220, EC 4.3.1.19). Catalysed by threonine dehydratase: 140773450.
  Spermine <=> 3-Aminopropanal. Spermine + Oxygen + H2O <=> Spermidine + 3-Aminopropanal + Hydrogen peroxide (R09076, EC 1.5.3.16). Catalysed by polyamine oxidase: 140777212.
  3-Aminopropanal <=> beta-Alanine. 3-Aminopropanal + NAD+ + H2O <=> beta-Alanine + NADH + H+ (R00904, EC 1.2.1.3). Catalysed by aldehyde dehydrogenase family 7 member A1: 140760075.
  8-Amino-7-(carboxyamino)nonanoate <=> Dethiobiotin. 8-Amino-7-(carboxyamino)nonanoate + ATP <=> Dethiobiotin + ADP + Orthophosphate (R12934, EC 6.3.3.3). Catalysed by bifunctional dethiobiotin synthetase / spermidine---8-amino-7-oxononanoate transaminase: 140766706.
  N-Acetyl-alpha-D-galactosamine 1-phosphate <=> UDP-N-acetyl-D-galactosamine. UTP + N-Acetyl-alpha-D-galactosamine 1-phosphate <=> Diphosphate + UDP-N-acetyl-D-galactosamine (R10183, EC 2.7.7.83). Catalysed by UDP-N-acetylglucosamine/UDP-N-acetylgalactosamine diphosphorylase: 140767318.
  Testosterone <=> Dihydrotestosterone. Dihydrotestosterone + NADP+ <=> Testosterone + NADPH + H+ (R02497, EC 1.3.1.22). Catalysed by 3-oxo-5-alpha-steroid 4-dehydrogenase 3 / polyprenol reductase: 140766202.
  UMP <=> UDP. ATP + UMP <=> ADP + UDP (R00158, EC 2.7.4.14, 2.7.4.22). Catalysed by uridylate kinase: 140759099; UMP-CMP kinase: 140760570.
  1D-myo-Inositol 1,3,4,5-tetrakisphosphate <=> 1D-myo-Inositol 1,3,4-trisphosphate. 1D-myo-Inositol 1,3,4,5-tetrakisphosphate + H2O <=> 1D-myo-Inositol 1,3,4-trisphosphate + Orthophosphate (R03430, EC 3.1.3.56). Catalysed by type I inositol polyphosphate 5-phosphatase IP5P1/2: 140771429.
  1D-myo-Inositol 1,3,4-trisphosphate <=> D-myo-Inositol 3,4-bisphosphate. 1D-myo-Inositol 1,3,4-trisphosphate + H2O <=> D-myo-Inositol 3,4-bisphosphate + Orthophosphate (R03427, EC 3.1.3.57). Catalysed by 3'(2'), 5'-bisphosphate nucleotidase / inositol polyphosphate 1-phosphatase: 140779479.
  1D-myo-Inositol 3-phosphate <=> myo-Inositol. 1D-myo-Inositol 3-phosphate + H2O <=> myo-Inositol + Orthophosphate (R01187, EC 3.1.3.25). Catalysed by myo-inositol-1(or 4)-monophosphatase: 140772553; inositol-phosphate phosphatase / L-galactose 1-phosphate phosphatase: 140762360.
  L-Arginine <=> Agmatine. L-Arginine <=> Agmatine + CO2 (R00566, EC 4.1.1.19). Catalysed by arginine decarboxylase: 140767375.
  N4-Acetylaminobutanal <=> 4-Acetamidobutanoate. N4-Acetylaminobutanal + NAD+ + H2O <=> 4-Acetamidobutanoate + NADH + H+ (R05050, EC 1.2.1.3). Catalysed by aldehyde dehydrogenase family 7 member A1: 140760075.
  5-Hydroxy-L-tryptophan <=> Serotonin. 5-Hydroxy-L-tryptophan <=> Serotonin + CO2 (R02701, EC 4.1.1.28). Catalysed by aromatic-L-amino-acid/L-tryptophan decarboxylase: 140759329.
  3,4-Dihydroxy-L-phenylalanine <=> Dopamine. 3,4-Dihydroxy-L-phenylalanine <=> Dopamine + CO2 (R02080, EC 4.1.1.28). Catalysed by aromatic-L-amino-acid/L-tryptophan decarboxylase: 140759329.
  Adenylyl sulfate <=> 3'-Phosphoadenylyl sulfate. ATP + Adenylyl sulfate <=> ADP + 3'-Phosphoadenylyl sulfate (R00509, EC 2.7.1.25). Catalysed by adenylylsulfate kinase: 140763444.
  Sulfite <=> Hydrogen sulfide. Hydrogen sulfide + 6 Oxidized ferredoxin + 3 H2O <=> Sulfite + 6 Reduced ferredoxin + 6 H+ (R00859, EC 1.8.7.1). Catalysed by sulfite reductase (ferredoxin): 140759202.
  L-Ornithine <=> L-Glutamate 5-semialdehyde. L-Ornithine + 2-Oxoglutarate <=> L-Glutamate 5-semialdehyde + L-Glutamate (R00667, EC 2.6.1.13). Catalysed by ornithine--oxo-acid transaminase: 140763699.
  C22970 <=> C22971. C22970 + H2O <=> C22971 + Hexadecanoic acid (R13398, EC 3.-.-.-). Catalysed by GPI inositol-deacylase: 140766731.
  Phenylpyruvate <=> L-Phenylalanine. L-Phenylalanine + 2-Oxoglutarate <=> Phenylpyruvate + L-Glutamate (R00694, EC 2.6.1.1, 2.6.1.9). Catalysed by histidinol-phosphate aminotransferase: 140769007; aspartate aminotransferase, mitochondrial: 140766106; bifunctional aspartate aminotransferase and glutamate/aspartate-prephenate aminotransferase: 140773404.
  S-Adenosyl-L-methionine <=> 1-Aminocyclopropane-1-carboxylate. S-Adenosyl-L-methionine <=> 1-Aminocyclopropane-1-carboxylate + 5'-Methylthioadenosine (R00179, EC 4.4.1.14). Catalysed by 1-aminocyclopropane-1-carboxylate synthase: 140765636, 140774456; 1-aminocyclopropane-1-carboxylate synthase 1/2/6: 140766654.
  Dihydrokaempferol <=> cis-3,4-Leucopelargonidin. cis-3,4-Leucopelargonidin + NADP+ <=> Dihydrokaempferol + NADPH + H+ (R03123, EC 1.1.1.219). Catalysed by bifunctional dihydroflavonol 4-reductase/flavanone 4-reductase: 140773945.

This pathway is Metabolic pathways - Typha angustifolia (narrow-leaf cattail).
KEGG pathway tang01100
